One subsystem of wMC1 (hongzhonglu/digital_cell_course), a genome-scale metabolic model of Saccharomyces cerevisiae S288C: 3162 reactions and 378 genes (part 19 of 19).
The model file names no subsystems; reactions are grouped by the subsystem or pathway that their identifiers have in BiGG, VMH, KEGG or MetaCyc, so a group may be only a fragment of its pathway.

- phosphatidyl-L-serine (1-18:1, 2-18:1) [endoplasmic reticulum membrane] => phosphatidyl-L-serine (1-18:1, 2-18:1) [cell envelope]. phosphatidyl-L-serine (1-18:1, 2-18:1) transport, ER membrane-cell envelope, no gene assigned.
- phosphatidyl-L-serine (1-18:1, 2-18:1) [cell envelope] => phosphatidyl-L-serine (1-18:1, 2-18:1) [endoplasmic reticulum membrane]. phosphatidyl-L-serine (1-18:1, 2-18:1) transport, ER membrane-cell envelope (reversible), no gene assigned.
- D-fructose [cytoplasm] => D-fructose [vacuole]. Probable metabolite transport protein YBR241C, encoded by VVS1 [YBR241C] or VPS73 [YGL104C].
- D-fructose [vacuole] => D-fructose [cytoplasm]. Probable metabolite transport protein YBR241C (reversible), encoded by VVS1 [YBR241C] or VPS73 [YGL104C].
- D-galactose [cytoplasm] => D-galactose [vacuole]. Probable metabolite transport protein YBR241C, encoded by VVS1 [YBR241C] or VPS73 [YGL104C].
- D-galactose [vacuole] => D-galactose [cytoplasm]. Probable metabolite transport protein YBR241C (reversible), encoded by VVS1 [YBR241C] or VPS73 [YGL104C].
- cholesterol [endoplasmic reticulum] => cholesterol [endoplasmic reticulum membrane]. Probable ATP-dependent permease, encoded by ADP1 [YCR011C].
- cholesterol [endoplasmic reticulum membrane] => cholesterol [endoplasmic reticulum]. Probable ATP-dependent permease (reversible), encoded by ADP1 [YCR011C].
- Zn(2+) [cytoplasm] => Zn(2+) [endoplasmic reticulum]. Zinc transporter YKE4, encoded by YKE4 [YIL023C].
- Zn(2+) [endoplasmic reticulum] => Zn(2+) [cytoplasm]. Zinc transporter YKE4 (reversible), encoded by YKE4 [YIL023C].
- Zn(2+) [mitochondrion] => Zn(2+) [vacuole]. Zinc transporter YKE4, encoded by ZRC1 [YMR243C] or COT1 [YOR316C].
- Zn(2+) [vacuole] => Zn(2+) [mitochondrion]. Zinc transporter YKE4 (reversible), encoded by ZRC1 [YMR243C] or COT1 [YOR316C].
- Mg(2+) [cytoplasm] => Mg(2+) [mitochondrion]. Magnesium transporter MRS2, mitochondrial (RNA-splicing protein MRS2), encoded by MRS2 [YOR334W] or MFM1 [YPL060W].
- Mg(2+) [mitochondrion] => Mg(2+) [cytoplasm]. Magnesium transporter MRS2, mitochondrial (RNA-splicing protein MRS2) (reversible), encoded by MRS2 [YOR334W] or MFM1 [YPL060W].
- ATP [mitochondrion] + H2O [mitochondrion] + porphyrin [mitochondrion] => ADP [mitochondrion] + H+ [mitochondrion] + phosphate [mitochondrion] + porphyrin [cytoplasm]. Iron-sulfur clusters transporter ATM1, mitochondrial, encoded by ATM1 [YMR301C].
- ADP [mitochondrion] + H+ [mitochondrion] + phosphate [mitochondrion] + porphyrin [cytoplasm] => ATP [mitochondrion] + H2O [mitochondrion] + porphyrin [mitochondrion]. Iron-sulfur clusters transporter ATM1, mitochondrial (reversible), encoded by ATM1 [YMR301C].
- glycerol 2-phosphate(2-) [extracellular] => glycerol 2-phosphate(2-) [cytoplasm]. glycerol 2-phosphate(2-) transport, no gene assigned.
- glycerol 2-phosphate(2-) [cytoplasm] => glycerol 2-phosphate(2-) [extracellular]. glycerol 2-phosphate(2-) transport (reversible), no gene assigned.
- H+ [extracellular] + O-phospho-L-threonine [extracellular] => H+ [cytoplasm] + O-phospho-L-threonine [cytoplasm]. L-Threonine phosphate transport in via proton symport, no gene assigned.
- H+ [cytoplasm] + O-phospho-L-threonine [cytoplasm] => H+ [extracellular] + O-phospho-L-threonine [extracellular]. L-Threonine phosphate transport in via proton symport (reversible), no gene assigned.
- H+ [extracellular] + guanosine 2'-monophosphate [extracellular] => H+ [cytoplasm] + guanosine 2'-monophosphate [cytoplasm]. Guanosine transport via proton symport, no gene assigned.
- H+ [cytoplasm] + guanosine 2'-monophosphate [cytoplasm] => H+ [extracellular] + guanosine 2'-monophosphate [extracellular]. Guanosine transport via proton symport (reversible), no gene assigned.
- H+ [extracellular] + 3'-GMP [extracellular] => H+ [cytoplasm] + 3'-GMP [cytoplasm]. Guanosine transport via proton symport(for 3'-GMP), no gene assigned.
- H+ [cytoplasm] + 3'-GMP [cytoplasm] => H+ [extracellular] + 3'-GMP [extracellular]. Guanosine transport via proton symport(for 3'-GMP) (reversible), no gene assigned.
- H+ [extracellular] + 2-phosphoglycolate [extracellular] => H+ [cytoplasm] + 2-phosphoglycolate [cytoplasm]. 2-Phosphoglycolate transport in/out via proton symport, no gene assigned.
- H+ [cytoplasm] + 2-phosphoglycolate [cytoplasm] => H+ [extracellular] + 2-phosphoglycolate [extracellular]. 2-Phosphoglycolate transport in/out via proton symport (reversible), no gene assigned.
- cysteamine S-phosphate [extracellular] => cysteamine S-phosphate [cytoplasm]. cysteamine S-phosphate transport via proton symport, no gene assigned.
- cysteamine S-phosphate [cytoplasm] => cysteamine S-phosphate [extracellular]. cysteamine S-phosphate transport via proton symport (reversible), no gene assigned.
- H+ [extracellular] + 2-aminobutanoate [extracellular] => H+ [cytoplasm] + 2-aminobutanoate [cytoplasm]. 2-aminobutyrate transport, no gene assigned.
- H+ [cytoplasm] + 2-aminobutanoate [cytoplasm] => H+ [extracellular] + 2-aminobutanoate [extracellular]. 2-aminobutyrate transport (reversible), no gene assigned.
- H+ [extracellular] + uridine 2'-phosphate [extracellular] => H+ [cytoplasm] + uridine 2'-phosphate [cytoplasm]. Uridine 2'-phosphate transport in via proton symport, no gene assigned.
- H+ [cytoplasm] + uridine 2'-phosphate [cytoplasm] => H+ [extracellular] + uridine 2'-phosphate [extracellular]. Uridine 2'-phosphate transport in via proton symport (reversible), no gene assigned.
- H+ [extracellular] + 3'-UMP [extracellular] => H+ [cytoplasm] + 3'-UMP [cytoplasm]. 3'-UMP transport in via proton symport, no gene assigned.
- H+ [cytoplasm] + 3'-UMP [cytoplasm] => H+ [extracellular] + 3'-UMP [extracellular]. 3'-UMP transport in via proton symport (reversible), no gene assigned.
- H+ [extracellular] + Gly-Met [extracellular] => H+ [cytoplasm] + Gly-Met [cytoplasm]. Gly-Met transport via proton symport, no gene assigned.
- H+ [cytoplasm] + Gly-Met [cytoplasm] => H+ [vacuole] + Gly-Met [vacuole]. Gly-Met transport via proton symport, no gene assigned.
- H+ [vacuole] + Gly-Met [vacuole] => H+ [cytoplasm] + Gly-Met [cytoplasm]. Gly-Met transport via proton symport (reversible), no gene assigned.
- H+ [cytoplasm] + Gly-Met [cytoplasm] => H+ [extracellular] + Gly-Met [extracellular]. Gly-Met transport via proton symport (reversible), no gene assigned.
- H+ [extracellular] + N-phosphocreatine [extracellular] => H+ [cytoplasm] + N-phosphocreatine [cytoplasm]. N-phosphocreatine transport, no gene assigned.
- H+ [cytoplasm] + N-phosphocreatine [cytoplasm] => H+ [extracellular] + N-phosphocreatine [extracellular]. N-phosphocreatine transport (reversible), no gene assigned.
- H+ [extracellular] + creatinine [extracellular] => H+ [cytoplasm] + creatinine [cytoplasm]. creatinine transport, no gene assigned.
- H+ [cytoplasm] + creatinine [cytoplasm] => H+ [extracellular] + creatinine [extracellular]. creatinine transport (reversible), no gene assigned.
- H+ [extracellular] + N(omega)-phospho-L-arginine [extracellular] => H+ [cytoplasm] + N(omega)-phospho-L-arginine [cytoplasm]. L-arginine phosphate transport in/out via proton symport, no gene assigned.
- H+ [cytoplasm] + N(omega)-phospho-L-arginine [cytoplasm] => H+ [extracellular] + N(omega)-phospho-L-arginine [extracellular]. L-arginine phosphate transport in/out via proton symport (reversible), no gene assigned.
- H+ [extracellular] + triphosphate [extracellular] => H+ [cytoplasm] + triphosphate [cytoplasm]. Tripolyphosphate transport in via proton symport, no gene assigned.
- H+ [cytoplasm] + triphosphate [cytoplasm] => H+ [extracellular] + triphosphate [extracellular]. Tripolyphosphate transport in via proton symport (reversible), no gene assigned.
- H+ [extracellular] + cytidine 2'-phosphate [extracellular] => H+ [cytoplasm] + cytidine 2'-phosphate [cytoplasm]. Cytidine- 2'- Monophosphate transport in via proton symport, no gene assigned.
- H+ [cytoplasm] + cytidine 2'-phosphate [cytoplasm] => H+ [extracellular] + cytidine 2'-phosphate [extracellular]. Cytidine- 2'- Monophosphate transport in via proton symport (reversible), no gene assigned.
- H+ [extracellular] + 2',3'-cyclic UMP [extracellular] => H+ [cytoplasm] + 2',3'-cyclic UMP [cytoplasm]. 2',3'-Cyclic UMP transport in via proton symport, no gene assigned.
- H+ [cytoplasm] + 2',3'-cyclic UMP [cytoplasm] => H+ [extracellular] + 2',3'-cyclic UMP [extracellular]. 2',3'-Cyclic UMP transport in via proton symport (reversible), no gene assigned.
- H+ [extracellular] + 3-sulfino-L-alanine [extracellular] => H+ [cytoplasm] + 3-sulfino-L-alanine [cytoplasm]. 3-Sulfino-L-alanine transport via proton antiport, no gene assigned.
- H+ [cytoplasm] + 3-sulfino-L-alanine [cytoplasm] => H+ [extracellular] + 3-sulfino-L-alanine [extracellular]. 3-Sulfino-L-alanine transport via proton antiport (reversible), no gene assigned.
- 3'-AMP [extracellular] => 3'-AMP [cytoplasm]. 3AMP transport via diffusion (extracellular to periplasm), no gene assigned.
- 3'-AMP [cytoplasm] => 3'-AMP [extracellular]. 3AMP transport via diffusion (extracellular to periplasm) (reversible), no gene assigned.
- H+ [extracellular] + 6-O-alpha-D-glucopyranosyl-D-fructofuranose [extracellular] => H+ [cytoplasm] + 6-O-alpha-D-glucopyranosyl-D-fructofuranose [cytoplasm]. Palatinose transport in via proton symport, no gene assigned.
- H+ [cytoplasm] + 6-O-alpha-D-glucopyranosyl-D-fructofuranose [cytoplasm] => H+ [extracellular] + 6-O-alpha-D-glucopyranosyl-D-fructofuranose [extracellular]. Palatinose transport in via proton symport (reversible), no gene assigned.
- H+ [extracellular] + N-acetyl-L-cysteine [extracellular] => H+ [cytoplasm] + N-acetyl-L-cysteine [cytoplasm]. Acetylcysteine transport via proton symport, no gene assigned.
- H+ [cytoplasm] + N-acetyl-L-cysteine [cytoplasm] => H+ [extracellular] + N-acetyl-L-cysteine [extracellular]. Acetylcysteine transport via proton symport (reversible), no gene assigned.
- H+ [extracellular] + 5-dehydro-D-gluconate [extracellular] => H+ [cytoplasm] + 5-dehydro-D-gluconate [cytoplasm]. 5-Dehydro-D-gluconate transport via proton symport, no gene assigned.
- H+ [cytoplasm] + 5-dehydro-D-gluconate [cytoplasm] => H+ [extracellular] + 5-dehydro-D-gluconate [extracellular]. 5-Dehydro-D-gluconate transport via proton symport (reversible), no gene assigned.
- H+ [extracellular] + Ala-Asp [extracellular] => H+ [cytoplasm] + Ala-Asp [cytoplasm]. ala-L-asp-L transport via proton symport, no gene assigned.
- H+ [cytoplasm] + Ala-Asp [cytoplasm] => H+ [vacuole] + Ala-Asp [vacuole]. ala-L-asp-L transport via proton symport, no gene assigned.
- H+ [vacuole] + Ala-Asp [vacuole] => H+ [cytoplasm] + Ala-Asp [cytoplasm]. ala-L-asp-L transport via proton symport (reversible), no gene assigned.
- H+ [cytoplasm] + Ala-Asp [cytoplasm] => H+ [extracellular] + Ala-Asp [extracellular]. ala-L-asp-L transport via proton symport (reversible), no gene assigned.
- H+ [extracellular] + 2',3'-cyclic CMP [extracellular] => H+ [cytoplasm] + 2',3'-cyclic CMP [cytoplasm]. 2',3'-Cyclic CMP transport in via proton symport, no gene assigned.
- H+ [cytoplasm] + 2',3'-cyclic CMP [cytoplasm] => H+ [extracellular] + 2',3'-cyclic CMP [extracellular]. 2',3'-Cyclic CMP transport in via proton symport (reversible), no gene assigned.
- H+ [extracellular] + methyl alpha-D-glucopyranoside [extracellular] => H+ [cytoplasm] + methyl alpha-D-glucopyranoside [cytoplasm]. alpha-Methyl-D-glucoside transport via proton symport, no gene assigned.
- H+ [cytoplasm] + methyl alpha-D-glucopyranoside [cytoplasm] => H+ [extracellular] + methyl alpha-D-glucopyranoside [extracellular]. alpha-Methyl-D-glucoside transport via proton symport (reversible), no gene assigned.
- D-tagatose [extracellular] => D-tagatose [cytoplasm]. D-tagatose uptake via diffusion, no gene assigned.
- D-tagatose [cytoplasm] => D-tagatose [extracellular]. D-tagatose uptake via diffusion (reversible), no gene assigned.
- H+ [extracellular] + Ala-Gln [extracellular] => H+ [cytoplasm] + Ala-Gln [cytoplasm]. Ala-Gln transport via proton symport, no gene assigned.
- H+ [cytoplasm] + Ala-Gln [cytoplasm] => H+ [vacuole] + Ala-Gln [vacuole]. Ala-Gln transport via proton symport, no gene assigned.
- H+ [vacuole] + Ala-Gln [vacuole] => H+ [cytoplasm] + Ala-Gln [cytoplasm]. Ala-Gln transport via proton symport (reversible), no gene assigned.
- H+ [cytoplasm] + Ala-Gln [cytoplasm] => H+ [extracellular] + Ala-Gln [extracellular]. Ala-Gln transport via proton symport (reversible), no gene assigned.
- H+ [cytoplasm] + Ala-Glu [cytoplasm] => H+ [vacuole] + Ala-Glu [vacuole]. L-alanyl-L-glutamate transport in via proton symport, no gene assigned.
- H+ [vacuole] + Ala-Glu [vacuole] => H+ [cytoplasm] + Ala-Glu [cytoplasm]. L-alanyl-L-glutamate transport in via proton symport (reversible), no gene assigned.
- H+ [cytoplasm] + Ala-Glu [cytoplasm] => H+ [extracellular] + Ala-Glu [extracellular]. L-alanyl-L-glutamate transport in via proton symport (reversible), no gene assigned.
- H+ [extracellular] + Ala-Glu [extracellular] => H+ [cytoplasm] + Ala-Glu [cytoplasm]. L-alanyl-L-glutamate transport in via proton symport, no gene assigned.
- H+ [cytoplasm] + Ala-Thr [cytoplasm] => H+ [vacuole] + Ala-Thr [vacuole]. Ala-Thr transport via proton symport, no gene assigned.
- H+ [vacuole] + Ala-Thr [vacuole] => H+ [cytoplasm] + Ala-Thr [cytoplasm]. Ala-Thr transport via proton symport (reversible), no gene assigned.
- H+ [cytoplasm] + Ala-Thr [cytoplasm] => H+ [extracellular] + Ala-Thr [extracellular]. Ala-Thr transport via proton symport (extracellular to cytosol) (reversible), no gene assigned.
- H+ [extracellular] + Ala-Thr [extracellular] => H+ [cytoplasm] + Ala-Thr [cytoplasm]. Ala-Thr transport via proton symport (extracellular to cytosol), no gene assigned.
- H+ [extracellular] + Gly-Asn [extracellular] => H+ [cytoplasm] + Gly-Asn [cytoplasm]. Gly-Asn transport via proton symport (extracellular to cytosol), no gene assigned.
- H+ [cytoplasm] + Gly-Asn [cytoplasm] => H+ [vacuole] + Gly-Asn [vacuole]. Gly-Asn transport via proton symport, no gene assigned.
- H+ [vacuole] + Gly-Asn [vacuole] => H+ [cytoplasm] + Gly-Asn [cytoplasm]. Gly-Asn transport via proton symport (reversible), no gene assigned.
- H+ [cytoplasm] + Gly-Asn [cytoplasm] => H+ [extracellular] + Gly-Asn [extracellular]. Gly-Asn transport via proton symport (extracellular to cytosol) (reversible), no gene assigned.
- glycerol 1-phosphate [extracellular] => glycerol 1-phosphate [cytoplasm]. glycerol 1-phosphate transport, no gene assigned.
- glycerol 1-phosphate [cytoplasm] => glycerol 1-phosphate [extracellular]. glycerol 1-phosphate transport (reversible), no gene assigned.
- H+ [extracellular] + O-phosphonatooxy-D-serine(2-) [extracellular] => H+ [cytoplasm] + O-phosphonatooxy-D-serine(2-) [cytoplasm]. D-O-Phosphoserine transport in/out via proton symport, no gene assigned.
- H+ [cytoplasm] + O-phosphonatooxy-D-serine(2-) [cytoplasm] => H+ [extracellular] + O-phosphonatooxy-D-serine(2-) [extracellular]. D-O-Phosphoserine transport in/out via proton symport (reversible), no gene assigned.
- H+ [extracellular] + L-cysteate [extracellular] => H+ [cytoplasm] + L-cysteate [cytoplasm]. L-Cysteate transport via proton symport, no gene assigned.
- H+ [cytoplasm] + L-cysteate [cytoplasm] => H+ [extracellular] + L-cysteate [extracellular]. L-Cysteate transport via proton symport (reversible), no gene assigned.
- H+ [extracellular] + 2-hydroxyethane-1-sulfonate [extracellular] => H+ [cytoplasm] + 2-hydroxyethane-1-sulfonate [cytoplasm]. 2-Hydroxyethanesulfonate transport via proton symport, no gene assigned.
- H+ [cytoplasm] + 2-hydroxyethane-1-sulfonate [cytoplasm] => H+ [extracellular] + 2-hydroxyethane-1-sulfonate [extracellular]. 2-Hydroxyethanesulfonate transport via proton symport (reversible), no gene assigned.
- H+ [extracellular] + 3-oxalomalate(3-) [extracellular] => H+ [cytoplasm] + 3-oxalomalate(3-) [cytoplasm]. 3-Oxalomalate transport via proton symport, no gene assigned.
- H+ [cytoplasm] + 3-oxalomalate(3-) [cytoplasm] => H+ [extracellular] + 3-oxalomalate(3-) [extracellular]. 3-Oxalomalate transport via proton symport (reversible), no gene assigned.
- H+ [extracellular] + Gly-Gln [extracellular] => H+ [cytoplasm] + Gly-Gln [cytoplasm]. Gly-Gln transport via proton symport, no gene assigned.
- H+ [cytoplasm] + Gly-Gln [cytoplasm] => H+ [vacuole] + Gly-Gln [vacuole]. Gly-Gln transport via proton symport, no gene assigned.
- H+ [vacuole] + Gly-Gln [vacuole] => H+ [cytoplasm] + Gly-Gln [cytoplasm]. Gly-Gln transport via proton symport (reversible), no gene assigned.
- H+ [cytoplasm] + Gly-Gln [cytoplasm] => H+ [extracellular] + Gly-Gln [extracellular]. Gly-Gln transport via proton symport (reversible), no gene assigned.
- H+ [extracellular] + N(alpha)-acetyl-L-methionine [extracellular] => H+ [cytoplasm] + N(alpha)-acetyl-L-methionine [cytoplasm]. N-Acetylmethionine transport via proton symport, no gene assigned.
- H+ [cytoplasm] + N(alpha)-acetyl-L-methionine [cytoplasm] => H+ [extracellular] + N(alpha)-acetyl-L-methionine [extracellular]. N-Acetylmethionine transport via proton symport (reversible), no gene assigned.
- H+ [extracellular] + O(4)-phospho-L-tyrosine [extracellular] => H+ [cytoplasm] + O(4)-phospho-L-tyrosine [cytoplasm]. Phosphotyrosine transport via proton symport, no gene assigned.
- H+ [cytoplasm] + O(4)-phospho-L-tyrosine [cytoplasm] => H+ [extracellular] + O(4)-phospho-L-tyrosine [extracellular]. Phosphotyrosine transport via proton symport (reversible), no gene assigned.
- H+ [extracellular] + Ala-His [extracellular] => H+ [cytoplasm] + Ala-His [cytoplasm]. Ala-His transport via proton symport, no gene assigned.
- H+ [cytoplasm] + Ala-His [cytoplasm] => H+ [vacuole] + Ala-His [vacuole]. Ala-His transport via proton symport, no gene assigned.
- H+ [vacuole] + Ala-His [vacuole] => H+ [cytoplasm] + Ala-His [cytoplasm]. Ala-His transport via proton symport (reversible), no gene assigned.
- H+ [cytoplasm] + Ala-His [cytoplasm] => H+ [extracellular] + Ala-His [extracellular]. Ala-His transport via proton symport (reversible), no gene assigned.
- thymidine 3'-monophosphate [extracellular] => thymidine 3'-monophosphate [cytoplasm]. thymidine 3-monophosphate transport, no gene assigned.
- thymidine 3'-monophosphate [cytoplasm] => thymidine 3'-monophosphate [extracellular]. thymidine 3-monophosphate transport (reversible), no gene assigned.
- thymidine 5'-monophosphate [extracellular] => thymidine 5'-monophosphate [cytoplasm]. thymidine 5-monophosphate transport, no gene assigned.
- thymidine 5'-monophosphate [cytoplasm] => thymidine 5'-monophosphate [extracellular]. thymidine 5-monophosphate transport (reversible), no gene assigned.
- H+ [extracellular] + Gly-Glu [extracellular] => H+ [cytoplasm] + Gly-Glu [cytoplasm]. Gly-Glu transport via proton symport (extracellular to cytosol), no gene assigned.
- H+ [cytoplasm] + Gly-Glu [cytoplasm] => H+ [vacuole] + Gly-Glu [vacuole]. Gly-Glu transport via proton symport (cytosol to vacuole), no gene assigned.
- H+ [vacuole] + Gly-Glu [vacuole] => H+ [cytoplasm] + Gly-Glu [cytoplasm]. Gly-Glu transport via proton symport (cytosol to vacuole) (reversible), no gene assigned.
- H+ [cytoplasm] + Gly-Glu [cytoplasm] => H+ [extracellular] + Gly-Glu [extracellular]. Gly-Glu transport via proton symport (extracellular to cytosol) (reversible), no gene assigned.
- 2',3'-cyclic GMP [extracellular] => 2',3'-cyclic GMP [cytoplasm]. 23cGMP transport via diffusion (extracellular to periplasm), no gene assigned.
- 2',3'-cyclic GMP [cytoplasm] => 2',3'-cyclic GMP [extracellular]. 23cGMP transport via diffusion (extracellular to periplasm) (reversible), no gene assigned.
- H+ [extracellular] + 2-phospho-D-glyceric acid [extracellular] => 2-phospho-D-glyceric acid [cytoplasm] + H+ [cytoplasm]. D-Glycerate 2-phosphate transport in/out via proton symport, no gene assigned.
- 2-phospho-D-glyceric acid [cytoplasm] + H+ [cytoplasm] => H+ [extracellular] + 2-phospho-D-glyceric acid [extracellular]. D-Glycerate 2-phosphate transport in/out via proton symport (reversible), no gene assigned.
- H+ [extracellular] + 3-phosphonato-D-glycerate(3-) [extracellular] => 3-phosphonato-D-glycerate(3-) [cytoplasm] + H+ [cytoplasm]. 3-Phospho-D-glycerate transport in/out via proton symport, no gene assigned.
- 3-phosphonato-D-glycerate(3-) [cytoplasm] + H+ [cytoplasm] => H+ [extracellular] + 3-phosphonato-D-glycerate(3-) [extracellular]. 3-Phospho-D-glycerate transport in/out via proton symport (reversible), no gene assigned.
- D-glucose 1-phosphate [extracellular] => D-glucose 1-phosphate [cytoplasm]. D-glucose 1-phosphate transport via diffusion, no gene assigned.
- D-glucose 1-phosphate [cytoplasm] => D-glucose 1-phosphate [extracellular]. D-glucose 1-phosphate transport via diffusion (reversible), no gene assigned.
- carbamoyl phosphate [extracellular] => carbamoyl phosphate [cytoplasm]. carbamoyl phosphate nuclear transport via diffusion, no gene assigned.
- carbamoyl phosphate [cytoplasm] => carbamoyl phosphate [extracellular]. carbamoyl phosphate nuclear transport via diffusion (reversible), no gene assigned.
- H+ [extracellular] + 3-phospho-serine [extracellular] => 3-phospho-serine [cytoplasm] + H+ [cytoplasm]. O-Phospho-L-serine transport in via proton symport, no gene assigned.
- 3-phospho-serine [cytoplasm] + H+ [cytoplasm] => H+ [extracellular] + 3-phospho-serine [extracellular]. O-Phospho-L-serine transport in via proton symport (reversible), no gene assigned.
- D-glucose 6-phosphate [extracellular] => D-glucose 6-phosphate [cytoplasm]. D-glucose 6-phosphate transport, no gene assigned.
- D-glucose 6-phosphate [cytoplasm] => D-glucose 6-phosphate [extracellular]. D-glucose 6-phosphate transport (reversible), no gene assigned.
- D-mannose 6-phosphate [extracellular] => D-mannose 6-phosphate [cytoplasm]. Mannose 6-phosphate transport via diffusion (extracellular to periplasm), no gene assigned.
- D-mannose 6-phosphate [cytoplasm] => D-mannose 6-phosphate [extracellular]. Mannose 6-phosphate transport via diffusion (extracellular to periplasm) (reversible), no gene assigned.
- H+ [extracellular] + O-phosphoethanolamine [extracellular] => H+ [cytoplasm] + O-phosphoethanolamine [cytoplasm]. O-Phosphoryl-Ethanolamine transport in via proton symport, no gene assigned.
- H+ [cytoplasm] + O-phosphoethanolamine [cytoplasm] => H+ [extracellular] + O-phosphoethanolamine [extracellular]. O-Phosphoryl-Ethanolamine transport in via proton symport (reversible), no gene assigned.
- H+ [extracellular] + 6-phospho-D-gluconate [extracellular] => 6-phospho-D-gluconate [cytoplasm] + H+ [cytoplasm]. 6-Phospho-D-gluconate transport in/out via proton symport, no gene assigned.
- 6-phospho-D-gluconate [cytoplasm] + H+ [cytoplasm] => H+ [extracellular] + 6-phospho-D-gluconate [extracellular]. 6-Phospho-D-gluconate transport in/out via proton symport (reversible), no gene assigned.
- H+ [extracellular] + D-mannose 1-phosphate [extracellular] => D-mannose 1-phosphate [cytoplasm] + H+ [cytoplasm]. MAN1P transport in/out via proton symport, no gene assigned.
- D-mannose 1-phosphate [cytoplasm] + H+ [cytoplasm] => H+ [extracellular] + D-mannose 1-phosphate [extracellular]. MAN1P transport in/out via proton symport (reversible), no gene assigned.
- choline phosphate [extracellular] => choline phosphate [cytoplasm]. Choline phosphate intracellular transport, no gene assigned.
- choline phosphate [cytoplasm] => choline phosphate [extracellular]. Choline phosphate intracellular transport (reversible), no gene assigned.
- 2',3'-cyclic AMP [extracellular] => 2',3'-cyclic AMP [cytoplasm]. 23cAMP transport via diffusion (extracellular to periplasm), no gene assigned.
- 2',3'-cyclic AMP [cytoplasm] => 2',3'-cyclic AMP [extracellular]. 23cAMP transport via diffusion (extracellular to periplasm) (reversible), no gene assigned.
- H+ [extracellular] + adenosine 2'-phosphate [extracellular] => adenosine 2'-phosphate [cytoplasm] + H+ [cytoplasm]. Adenosine- 2'-Monophosphate transport in via proton symport, no gene assigned.
- adenosine 2'-phosphate [cytoplasm] + H+ [cytoplasm] => H+ [extracellular] + adenosine 2'-phosphate [extracellular]. Adenosine- 2'-Monophosphate transport in via proton symport (reversible), no gene assigned.
- D-Glucosamine [extracellular] => D-Glucosamine [cytoplasm]. D-glucosamine transport via diffusion (extracellular to periplasm), no gene assigned.
- D-Glucosamine [cytoplasm] => D-Glucosamine [extracellular]. D-glucosamine transport via diffusion (extracellular to periplasm) (reversible), no gene assigned.
- 2-deoxy-D-ribose [extracellular] => 2-deoxy-D-ribose [cytoplasm]. 2-deoxy-D-ribose transport, no gene assigned.
- 2-deoxy-D-ribose [cytoplasm] => 2-deoxy-D-ribose [extracellular]. 2-deoxy-D-ribose transport (reversible), no gene assigned.
- H+ [extracellular] + L-citrulline [extracellular] => H+ [cytoplasm] + L-citrulline [cytoplasm]. L-Citrulline transport in via proton symport, no gene assigned.
- H+ [cytoplasm] + L-citrulline [cytoplasm] => H+ [extracellular] + L-citrulline [extracellular]. L-Citrulline transport in via proton symport (reversible), no gene assigned.
- glycerone [extracellular] => glycerone [cytoplasm]. Dihydroxyacetone transport via facilitated diffusion, no gene assigned.
- glycerone [cytoplasm] => glycerone [extracellular]. Dihydroxyacetone transport via facilitated diffusion (reversible), no gene assigned.
- H+ [extracellular] + lipoamide [extracellular] => H+ [cytoplasm] + lipoamide [cytoplasm]. Lipoamide transport via proton symport, no gene assigned.
- H+ [cytoplasm] + lipoamide [cytoplasm] => H+ [extracellular] + lipoamide [extracellular]. Lipoamide transport via proton symport (reversible), no gene assigned.
- L-Methionine S-oxide [extracellular] => L-Methionine S-oxide [cytoplasm]. L-methionine S-oxide transport via diffusion (extracellular), no gene assigned.
- L-Methionine S-oxide [cytoplasm] => L-Methionine S-oxide [extracellular]. L-methionine S-oxide transport via diffusion (extracellular) (reversible), no gene assigned.
- H+ [extracellular] + cysteamine [extracellular] => H+ [cytoplasm] + cysteamine [cytoplasm]. Cysteamine transport via proton antiport, no gene assigned.
- H+ [cytoplasm] + cysteamine [cytoplasm] => H+ [extracellular] + cysteamine [extracellular]. Cysteamine transport via proton antiport (reversible), no gene assigned.
- acetoacetate [extracellular] => acetoacetate [cytoplasm]. Acetoacetate transport via diffusion, no gene assigned.
- acetoacetate [cytoplasm] => acetoacetate [extracellular]. Acetoacetate transport via diffusion (reversible), no gene assigned.
- H2O [nucleus] + leukotriene A4 [nucleus] + 1.38198e-05 prot_Q10740 [cytoplasm] => (5S,6S)-di-HETE [nucleus]. leukotriene A4 hydrolase (No1), encoded by LAP2 [YNL045W].
- (5S,6S)-di-HETE [nucleus] + 5.34188e-05 prot_Q10740 [cytoplasm] => H2O [nucleus] + leukotriene A4 [nucleus]. leukotriene A4 hydrolase (reversible) (No1), encoded by LAP2 [YNL045W].
- H2O [nucleus] + leukotriene A4 [nucleus] + 1.38198e-05 prot_Q10740 [cytoplasm] => Delta(6)-trans,Delta(8)-cis-leukotriene B4 [nucleus]. leukotriene A4 hydrolase (No1), encoded by LAP2 [YNL045W].
- Delta(6)-trans,Delta(8)-cis-leukotriene B4 [nucleus] + 5.34188e-05 prot_Q10740 [cytoplasm] => H2O [nucleus] + leukotriene A4 [nucleus]. leukotriene A4 hydrolase (reversible) (No1), encoded by LAP2 [YNL045W].
- H2O [nucleus] + leukotriene A4 [nucleus] + 1.38198e-05 prot_Q10740 [cytoplasm] => leukotriene B4 [nucleus]. leukotriene A4 hydrolase (No1), encoded by LAP2 [YNL045W].
- leukotriene B4 [nucleus] + 5.34188e-05 prot_Q10740 [cytoplasm] => H2O [nucleus] + leukotriene A4 [nucleus]. leukotriene A4 hydrolase (reversible) (No1), encoded by LAP2 [YNL045W].
- 3-hydroxybutanoyl-ACP [mitochondrion] + 2.95508e-10 prot_P38790 [cytoplasm] => H2O [mitochondrion] + trans-but-2-enoyl-ACP [mitochondrion]. 3-hydroxyacyl-thioester dehydratase (trans-but-2-enoyl-ACP) (No1), encoded by HTD2 [YHR067W].
- H2O [mitochondrion] + trans-but-2-enoyl-ACP [mitochondrion] + 2.95508e-10 prot_P38790 [cytoplasm] => 3-hydroxybutanoyl-ACP [mitochondrion]. 3-hydroxyacyl-thioester dehydratase (trans-but-2-enoyl-ACP) (reversible) (No1), encoded by HTD2 [YHR067W].
- 3-hydroxyhexanoyl-ACP [mitochondrion] + 2.95508e-10 prot_P38790 [cytoplasm] => H2O [mitochondrion] + trans-hex-2-enoyl-ACP [mitochondrion]. 3-hydroxyacyl-thioester dehydratase (trans-hex-2-enoyl-ACP) (No1), encoded by HTD2 [YHR067W].
- H2O [mitochondrion] + trans-hex-2-enoyl-ACP [mitochondrion] + 2.95508e-10 prot_P38790 [cytoplasm] => 3-hydroxyhexanoyl-ACP [mitochondrion]. 3-hydroxyacyl-thioester dehydratase (trans-hex-2-enoyl-ACP) (reversible) (No1), encoded by HTD2 [YHR067W].
- 3-hydroxyoctanoyl-ACP [mitochondrion] + 2.95508e-10 prot_P38790 [cytoplasm] => H2O [mitochondrion] + trans-oct-2-enoyl-ACP [mitochondrion]. 3-hydroxyacyl-thioester dehydratase (trans-oct-2-enoyl-ACP) (No1), encoded by HTD2 [YHR067W].
- H2O [mitochondrion] + trans-oct-2-enoyl-ACP [mitochondrion] + 2.95508e-10 prot_P38790 [cytoplasm] => 3-hydroxyoctanoyl-ACP [mitochondrion]. 3-hydroxyacyl-thioester dehydratase (trans-oct-2-enoyl-ACP) (reversible) (No1), encoded by HTD2 [YHR067W].
- NAD [nucleus] + (R)-acetoin [nucleus] + 1.85185e-06 prot_P39713 [cytoplasm] => H+ [cytoplasm] + diacetyl [nucleus] + NADH [nucleus]. Probable diacetyl reductase [(R)-acetoin forming] 2 (EC 1.1.1.303) (No1), encoded by BDH2 [YAL061W].
- H+ [cytoplasm] + diacetyl [nucleus] + NADH [nucleus] + 1.53468e-05 prot_P39713 [cytoplasm] => NAD [nucleus] + (R)-acetoin [nucleus]. Probable diacetyl reductase [(R)-acetoin forming] 2 (EC 1.1.1.303) (reversible) (No1), encoded by BDH2 [YAL061W].
- ATP [peroxisome] + coenzyme A [peroxisome] + Oxalate [peroxisome] + 4.62963e-06 prot_P38137 [cytoplasm] => AMP [peroxisome] + diphosphate [peroxisome] + Oxalyl-CoA [peroxisome]. oxalate:CoA ligase (AMP-forming) (No1), encoded by PCS60 [YBR222C].
- AMP [peroxisome] + diphosphate [peroxisome] + Oxalyl-CoA [peroxisome] + 3.51617e-06 prot_P38137 [cytoplasm] => ATP [peroxisome] + coenzyme A [peroxisome] + Oxalate [peroxisome]. oxalate:CoA ligase (AMP-forming) (reversible) (No1), encoded by PCS60 [YBR222C].
- ATP [cytoplasm] + H2O [cytoplasm] + Mn(2+) [cytoplasm] + 1.11111e-05 prot_P39986 [cytoplasm] => ADP [cytoplasm] + H+ [cytoplasm] + phosphate [cytoplasm] + Mn(2+) [endoplasmic reticulum]. Manganese-transporting ATPase 1 (EC 3.6.3.-) (No1), encoded by SPF1 [YEL031W].
- ADP [cytoplasm] + H+ [cytoplasm] + phosphate [cytoplasm] + Mn(2+) [endoplasmic reticulum] + 1.38889e-05 prot_P39986 [cytoplasm] => ATP [cytoplasm] + H2O [cytoplasm] + Mn(2+) [cytoplasm]. Manganese-transporting ATPase 1 (EC 3.6.3.-) (reversible) (No1), encoded by SPF1 [YEL031W].
- 4a-Hydroxytetrahydrobiopterin [mitochondrion] + 1.15741e-05 prot_P38744 [cytoplasm] => H2O [mitochondrion] + Dihydrobiopterin [mitochondrion]. 4a-hydroxytetrahydrobiopterin hydro-lyase (No1), encoded by MCO14 [YHL018W].
- H2O [mitochondrion] + Dihydrobiopterin [mitochondrion] + 1.15741e-05 prot_P38744 [cytoplasm] => 4a-Hydroxytetrahydrobiopterin [mitochondrion]. 4a-hydroxytetrahydrobiopterin hydro-lyase (reversible) (No1), encoded by MCO14 [YHL018W].
- RX [endoplasmic reticulum] + glutathione [endoplasmic reticulum] + 2.51838e-05 prot_P40582 [cytoplasm] => HX [endoplasmic reticulum] + R-S-glutathione [endoplasmic reticulum]. Glutathione S-transferase 1 (EC 2.5.1.18) (GST-I) (No1), encoded by GTT1 [YIR038C].
- HX [endoplasmic reticulum] + R-S-glutathione [endoplasmic reticulum] + 7.27548e-06 prot_P40582 [cytoplasm] => RX [endoplasmic reticulum] + glutathione [endoplasmic reticulum]. Glutathione S-transferase 1 (EC 2.5.1.18) (GST-I) (reversible) (No1), encoded by GTT1 [YIR038C].
- glutathione [mitochondrion] + RX [mitochondrion] + 2.51838e-05 prot_Q12390 [cytoplasm] => HX [mitochondrion] + R-S-glutathione [mitochondrion]. Glutathione S-transferase 1 (EC 2.5.1.18) (GST-I) (No1), encoded by GTT2 [YLL060C].
- HX [mitochondrion] + R-S-glutathione [mitochondrion] + 7.27548e-06 prot_Q12390 [cytoplasm] => glutathione [mitochondrion] + RX [mitochondrion]. Glutathione S-transferase 1 (EC 2.5.1.18) (GST-I) (reversible) (No1), encoded by GTT2 [YLL060C].
- RX [peroxisome] + glutathione [peroxisome] + 2.78251e-09 prot_P48239 [cytoplasm] => HX [peroxisome] + R-S-glutathione [peroxisome]. Glutathione S-transferase omega-like 2 (EC 2.5.1.18) (Extracellular mutant protein 4) (Glutathione-dependent dehydroascorbate reductase) (EC 1.8.5.1) (No1), encoded by GTO1 [YGR154C].
- HX [peroxisome] + R-S-glutathione [peroxisome] + 2.78251e-09 prot_P48239 [cytoplasm] => RX [peroxisome] + glutathione [peroxisome]. Glutathione S-transferase omega-like 2 (EC 2.5.1.18) (Extracellular mutant protein 4) (Glutathione-dependent dehydroascorbate reductase) (EC 1.8.5.1) (reversible) (No1), encoded by GTO1 [YGR154C].
- 2 glutathione [peroxisome] + dehydroascorbate [peroxisome] + 5.56502e-09 prot_P48239 [cytoplasm] => glutathione disulfide [peroxisome] + ascorbate [peroxisome]. Glutathione S-transferase omega-like 2 (EC 2.5.1.18) (Extracellular mutant protein 4) (Glutathione-dependent dehydroascorbate reductase) (EC 1.8.5.1) (No1), encoded by GTO1 [YGR154C].
- glutathione disulfide [peroxisome] + ascorbate [peroxisome] + 2.78251e-09 prot_P48239 [cytoplasm] => 2 glutathione [peroxisome] + dehydroascorbate [peroxisome]. Glutathione S-transferase omega-like 2 (EC 2.5.1.18) (Extracellular mutant protein 4) (Glutathione-dependent dehydroascorbate reductase) (EC 1.8.5.1) (reversible) (No1), encoded by GTO1 [YGR154C].
- H2O [mitochondrion] + 3-hydroxy-2-methylpropanoyl-CoA [mitochondrion] + 1.04428e-06 prot_P28817 [cytoplasm] => coenzyme A [mitochondrion] + H+ [mitochondrion] + 3-hydroxy-2-methylpropanoate [mitochondrion]. 3-Hydroxy-2-methylpropanoyl-CoA hydrolase (No1), encoded by EHD3 [YDR036C].
- coenzyme A [mitochondrion] + H+ [mitochondrion] + 3-hydroxy-2-methylpropanoate [mitochondrion] + 1.04428e-06 prot_P28817 [cytoplasm] => H2O [mitochondrion] + 3-hydroxy-2-methylpropanoyl-CoA [mitochondrion]. 3-Hydroxy-2-methylpropanoyl-CoA hydrolase (reversible) (No1), encoded by EHD3 [YDR036C].
- H+ [peroxisome] + H2O [peroxisome] + 8-oxo-dGTP [peroxisome] + 0.000108932 prot_Q12524 [cytoplasm] => diphosphate [peroxisome] + 8-oxo-dGMP [peroxisome]. 8-oxo-dGTP diphosphohydrolase (No1), encoded by PCD1 [YLR151C].
- diphosphate [peroxisome] + 8-oxo-dGMP [peroxisome] + 0.000108932 prot_Q12524 [cytoplasm] => H+ [peroxisome] + H2O [peroxisome] + 8-oxo-dGTP [peroxisome]. 8-oxo-dGTP diphosphohydrolase (reversible) (No1), encoded by PCD1 [YLR151C].

Subsystem: Transport